Reactions with no subsystem in an organism or community that the file does not name (part 4 of 5)
Subsystem of HOT1A3_Union_nogap_model_SEED_model (wosnat/HOT1A3-model), a genome-scale metabolic model of an organism or community that the file does not name. It holds 768 reactions and 590 genes.

461. murein L,D-carboxypeptidase (murein5px4p) (periplasm), EC 3.4.17.13
   H2O + two disacharide linked murein units, pentapeptide crosslinked tetrapeptide (A2pm->D-ala) (middle of chain) <-> Ala-Ala + two disacharide linked murein units, tripeptide crosslinked tetrapeptide (A2pm->D-ala) (middle of chain)  (cytosol_0)
   Genes: ACZ81_RS05240

462. murein L,D-carboxypeptidase (murein5px3p) (periplasm), EC 3.4.17.13
   H2O + two disacharide linked murein units, pentapeptide corsslinked tripeptide (A2pm->A2pm) (middle of chain) <-> Ala-Ala + two disacharide linked murein units, tripeptide crosslinked tripeptide (A2pm->A2pm) (middle of chain)  (cytosol_0)
   Genes: ACZ81_RS05240

463. murein L,D-endopeptidase (murein3px3p) (periplasm)
   H2O + two disacharide linked murein units, tripeptide crosslinked tripeptide (A2pm->A2pm) (middle of chain) <-> two linked disacharide tripeptide murein units (uncrosslinked, middle of chain)  (cytosol_0)
   Genes: ACZ81_RS02720 or ACZ81_RS10780 or ACZ81_RS02155 or ACZ81_RS14730 or ACZ81_RS12760 or ACZ81_RS09250 or ACZ81_RS05830

464. murein lytic transglycosylase (murein3p3p) (periplasm)
   two linked disacharide tripeptide murein units (uncrosslinked, middle of chain) <-> 2 N-Acetyl-D-glucosamine(anhydrous)N-Acetylmuramyl-tripeptide  (cytosol_0)
   Genes: ACZ81_RS08585 or ACZ81_RS04935 or ACZ81_RS01780 or ACZ81_RS02655 or ACZ81_RS12145

465. murein lytic transglycosylase (murein4p3p) (periplasm)
   two linked disacharide tetrapeptide and tripeptide murein units (uncrosslinked, middle of chain) <-> N-Acetyl-D-glucosamine(anhydrous)N-Acetylmuramyl-tripeptide + N-Acetyl-D-glucosamine(anhydrous)N-Acetylmuramyl-tetrapeptide  (cytosol_0)
   Genes: ACZ81_RS02655 or ACZ81_RS12145 or ACZ81_RS08585 or ACZ81_RS01780 or ACZ81_RS04935

466. N-Acetyl-D-glucosamine(anhydrous)N-Acetylmuramyl-tripeptide amidase
   H2O + N-Acetyl-D-glucosamine(anhydrous)N-Acetylmuramyl-tripeptide <-> L-alanine-D-glutamate-meso-2,6-diaminoheptanedioate + N-Acetyl-D-glucosamine(anhydrous)N-Acetylmuramic acid  (cytosol_0)
   Genes: ACZ81_RS14670 or ACZ81_RS15335 or ACZ81_RS18315

467. UDP-N-acetylmuramate:L-alanyl-gamma-D-glutamyl-meso-diaminopimelate ligase
   ATP + UDP-MurNAc + L-alanine-D-glutamate-meso-2,6-diaminoheptanedioate -> ADP + Phosphate + H+ + UDP-N-acetylmuramoyl-L-alanyl-D-gamma-glutamyl-meso-2-6-diaminopimelate  (cytosol_0)
   Genes: ACZ81_RS00885

468. anhydrous-N-Acetylmuramyl-tripeptide amidase
   H2O + 1,6-anhydrous-N-Acetylmuramyl-tripeptide <-> L-alanine-D-glutamate-meso-2,6-diaminoheptanedioate + 1,6-anhydrous-N-Acetylmuramate  (cytosol_0)
   Genes: ACZ81_RS14670

469. 1,6-anhydrous-N-Acetylmuramate kinase
   H2O + ATP + 1,6-anhydrous-N-Acetylmuramate -> ADP + MurNAc 6-phosphate  (cytosol_0)
   Genes: ACZ81_RS15415

470. N-Acetyl-D-glucosamine(anhydrous)N-Acetylmuramyl beta -1,4-N-acetylglucosaminidase
   H2O + N-Acetyl-D-glucosamine(anhydrous)N-Acetylmuramic acid <-> N-Acetyl-D-glucosamine + 1,6-anhydrous-N-Acetylmuramate  (cytosol_0)
   Genes: ACZ81_RS08140

471. N-Acetyl-D-glucosamine(anhydrous)N-Acetylmuramyl-tetrapeptide beta -1,4-N-acetylglucosaminidase
   H2O + N-Acetyl-D-glucosamine(anhydrous)N-Acetylmuramyl-tetrapeptide <-> N-Acetyl-D-glucosamine + 1,6-anhydrous-N-Acetylmuramyl-tetrapeptide  (cytosol_0)
   Genes: ACZ81_RS02405 or ACZ81_RS14495 or ACZ81_RS08140

472. N-Acetyl-D-glucosamine(anhydrous)N-Acetylmuramyl-tripeptide beta -1,4-N-acetylglucosaminidase
   H2O + N-Acetyl-D-glucosamine(anhydrous)N-Acetylmuramyl-tripeptide <-> N-Acetyl-D-glucosamine + 1,6-anhydrous-N-Acetylmuramyl-tripeptide  (cytosol_0)
   Genes: ACZ81_RS08140

473. anhydrous-N-Acetylmuramyl-tetrapeptide amidase
   H2O + 1,6-anhydrous-N-Acetylmuramyl-tetrapeptide <-> L-alanine-D-glutamate-meso-2,6-diaminoheptanedioate-D-alanine + 1,6-anhydrous-N-Acetylmuramate  (cytosol_0)
   Genes: ACZ81_RS14670

474. UDP-N-acetylmuramate:L-alanyl-gamma-D-glutamyl-meso-diaminopimelate-D-alanine ligase
   ATP + UDP-MurNAc + L-alanine-D-glutamate-meso-2,6-diaminoheptanedioate-D-alanine -> ADP + Phosphate + H+ + UDP-N-acetylmuramoyl-L-alanyl-D-gamma-glutamyl-meso-2,6-diaminopimelate-D-alanine  (cytosol_0)
   Genes: ACZ81_RS00885

475. N-Acetyl-D-glucosamine(anhydrous)N-Acetylmuramyl-tetrapeptide amidase
   H2O + N-Acetyl-D-glucosamine(anhydrous)N-Acetylmuramyl-tetrapeptide <-> L-alanine-D-glutamate-meso-2,6-diaminoheptanedioate-D-alanine + N-Acetyl-D-glucosamine(anhydrous)N-Acetylmuramic acid  (cytosol_0)
   Genes: ACZ81_RS18315 or ACZ81_RS15335 or ACZ81_RS14670

476. murein lytic transglycosylase (murein4px4p4p) (periplasm)
   three disacharide linked murein units (tetrapeptide crosslinked tetrapeptide (A2pm->D-ala), one uncrosslinked tetrapaptide) (middle of chain) <-> N-Acetyl-D-glucosamine(anhydrous)N-Acetylmuramyl-tetrapeptide + two disacharide linked murein units, tetrapeptide corsslinked tetrapeptide (A2pm->D-ala) (middle of chain)  (cytosol_0)
   Genes: ACZ81_RS08585 or ACZ81_RS01780 or ACZ81_RS04935 or ACZ81_RS02655 or ACZ81_RS12145

477. murein lytic transglycosylase (murein4p4p) (periplasm)
   two linked disacharide tetrapeptide murein units (uncrosslinked, middle of chain) <-> 2 N-Acetyl-D-glucosamine(anhydrous)N-Acetylmuramyl-tetrapeptide  (cytosol_0)
   Genes: ACZ81_RS02655 or ACZ81_RS12145 or ACZ81_RS04935 or ACZ81_RS01780 or ACZ81_RS08585

478. murein D,D-endopeptidase (murein4px4p) (periplasm)
   H2O + two disacharide linked murein units, tetrapeptide corsslinked tetrapeptide (A2pm->D-ala) (middle of chain) <-> two linked disacharide tetrapeptide murein units (uncrosslinked, middle of chain)  (cytosol_0)
   Genes: ACZ81_RS09555 or ACZ81_RS09295 or ACZ81_RS15410

479. murein L,D-carboxypeptidase (murein4p4p) (periplasm), EC 3.4.17.13
   H2O + two linked disacharide tetrapeptide murein units (uncrosslinked, middle of chain) <-> D-Alanine + two linked disacharide tetrapeptide and tripeptide murein units (uncrosslinked, middle of chain)  (cytosol_0)
   Genes: ACZ81_RS05240

480. 2-amino-4-ketopentanoate thiolase, EC 2.3.1.-
   Acetyl-CoA + D-Alanine -> CoA + 2-Amino-4-oxopentanoate  (cytosol_0)
   Genes: ACZ81_RS04785 or ACZ81_RS10455 or ACZ81_RS13790 or ACZ81_RS05590 or ACZ81_RS13925 or ACZ81_RS05380

481. murein D,D-carboxypeptidase (murein5p5p) (periplasm), EC 3.4.16.4
   H2O + two linked disacharide pentapeptide murein units (uncrosslinked, middle of chain) <-> D-Alanine + two linked disacharide pentapeptide and tetrapeptide murein units (uncrosslinked, middle of chain)  (cytosol_0)
   Genes: ACZ81_RS14795 or ACZ81_RS09310 or ACZ81_RS09295 or ACZ81_RS09555

482. murein D,D-carboxypeptidase (murein5p4p) (periplasm), EC 3.4.16.4
   H2O + two linked disacharide pentapeptide and tetrapeptide murein units (uncrosslinked, middle of chain) <-> D-Alanine + two linked disacharide tetrapeptide murein units (uncrosslinked, middle of chain)  (cytosol_0)
   Genes: ACZ81_RS09555 or ACZ81_RS09295 or ACZ81_RS14795 or ACZ81_RS09310

483. murein D,D-carboxypeptidase (murein5px4px4p) (periplasm), EC 3.4.16.4
   H2O + three disacharide linked murein units (pentapeptide crosslinked tetrapeptide (A2pm->D-ala) tetrapeptide corsslinked tetrapeptide (A2pm->D-ala)) (middle of chain) <-> D-Alanine + three disacharide linked murein units (tetrapeptide crosslinked tetrapeptide (A2pm->D-ala) & tetrapeptide corsslinked tetrapeptide (A2pm->D-ala)) (middle of chain)  (cytosol_0)
   Genes: ACZ81_RS14795 or ACZ81_RS09310 or ACZ81_RS09555 or ACZ81_RS09295

484. murein crosslinking transpeptidase 1A:(A2pm->D-ala) (periplasm)
   two linked disacharide pentapeptide murein units (uncrosslinked, middle of chain) <-> D-Alanine + two disacharide linked murein units, pentapeptide crosslinked tetrapeptide (A2pm->D-ala) (middle of chain)  (cytosol_0)
   Genes: ACZ81_RS01990 or ACZ81_RS09310 or ACZ81_RS01785 or ACZ81_RS14795

485. murein D,D-carboxypeptidase (murein5px4p) (periplasm), EC 3.4.16.4
   H2O + two disacharide linked murein units, pentapeptide crosslinked tetrapeptide (A2pm->D-ala) (middle of chain) <-> D-Alanine + two disacharide linked murein units, tetrapeptide corsslinked tetrapeptide (A2pm->D-ala) (middle of chain)  (cytosol_0)
   Genes: ACZ81_RS14795 or ACZ81_RS09310 or ACZ81_RS09295 or ACZ81_RS09555

486. murein L,D-carboxypeptidase (murein4p3p) (periplasm), EC 3.4.17.13
   H2O + two linked disacharide tetrapeptide and tripeptide murein units (uncrosslinked, middle of chain) <-> D-Alanine + two linked disacharide tripeptide murein units (uncrosslinked, middle of chain)  (cytosol_0)
   Genes: ACZ81_RS05240

487. murein crosslinking transpeptidase 1A:(A2pm->D-ala) (periplasm)
   three linked disacharide pentapeptide murein units (uncrosslinked, middle of chain) <-> 2 D-Alanine + three disacharide linked murein units (pentapeptide crosslinked tetrapeptide (A2pm->D-ala) tetrapeptide corsslinked tetrapeptide (A2pm->D-ala)) (middle of chain)  (cytosol_0)
   Genes: ACZ81_RS14795 or ACZ81_RS01785 or ACZ81_RS01990 or ACZ81_RS09310

488. murein D,D-carboxypeptidase (murein5p3p) (periplasm), EC 3.4.16.4
   H2O + two linked disacharide pentapeptide and tripeptide murein units (uncrosslinked, middle of chain) <-> D-Alanine + two linked disacharide tetrapeptide and tripeptide murein units (uncrosslinked, middle of chain)  (cytosol_0)
   Genes: ACZ81_RS14795 or ACZ81_RS09310 or ACZ81_RS09555 or ACZ81_RS09295

489. murein D,D-endopeptidase (murein3px4p) (periplasm)
   H2O + two disacharide linked murein units, tripeptide crosslinked tetrapeptide (A2pm->D-ala) (middle of chain) <-> two linked disacharide tetrapeptide and tripeptide murein units (uncrosslinked, middle of chain)  (cytosol_0)
   Genes: ACZ81_RS15410

490. murein D,D-endopeptidase (murein5px4p) (periplasm)
   H2O + two disacharide linked murein units, pentapeptide crosslinked tetrapeptide (A2pm->D-ala) (middle of chain) <-> two linked disacharide pentapeptide and tetrapeptide murein units (uncrosslinked, middle of chain)  (cytosol_0)
   Genes: ACZ81_RS15410

491. murein D,D-endopeptidase (murein4px4px4p) (periplasm)
   H2O + three disacharide linked murein units (tetrapeptide crosslinked tetrapeptide (A2pm->D-ala) & tetrapeptide corsslinked tetrapeptide (A2pm->D-ala)) (middle of chain) <-> three disacharide linked murein units (tetrapeptide crosslinked tetrapeptide (A2pm->D-ala), one uncrosslinked tetrapaptide) (middle of chain)  (cytosol_0)
   Genes: ACZ81_RS09295 or ACZ81_RS09555 or ACZ81_RS15410

492. murein L,D-endopeptidase (murein5px3p) (periplasm)
   H2O + two disacharide linked murein units, pentapeptide corsslinked tripeptide (A2pm->A2pm) (middle of chain) <-> two linked disacharide pentapeptide and tripeptide murein units (uncrosslinked, middle of chain)  (cytosol_0)
   Genes: ACZ81_RS02720 or ACZ81_RS10780 or ACZ81_RS02155 or ACZ81_RS14730 or ACZ81_RS12760 or ACZ81_RS09250 or ACZ81_RS05830

493. 13-methyl-tetra-decanoyl-ACP:malonyl-[acyl-carrier-protein] C-acyltransferase (decarboxylating), EC 2.3.1.0
   Malonyl-acyl-carrierprotein- + 13-methyl-tetra-decanoyl-ACP -> CO2 + ACP + 15-methyl-3-oxo-hexa-decanoyl-ACP  (cytosol_0)
   Genes: ACZ81_RS08575 or ACZ81_RS08555 or ACZ81_RS05115

494. rxn03463, EC 2.4.99.8
   CMP-N-acetylneuraminate + GT1a <-> CMP + H+ + GQ1  (cytosol_0)
   Genes: ACZ81_RS12995

495. 11-methyl-dodecanoyl-ACP:malonyl-[acyl-carrier-protein] C-acyltransferase (decarboxylating), EC 2.3.1.0
   Malonyl-acyl-carrierprotein- + 11-methyl-dodecanoyl-ACP -> CO2 + ACP + 13-methyl-3-oxo-tetra-decanoyl-ACP  (cytosol_0)
   Genes: ACZ81_RS05115 or ACZ81_RS08555 or ACZ81_RS08575

496. 5 L glutamyl peptide Se Methylselenocysteine 5 glutamyltransferase, EC 2.3.2.2
   H+ + Se-Methylselenocysteine + (5-L-Glutamyl)-peptide <-> 5-L-Glutamyl-Se-methylselenocysteine + Peptide  (cytosol_0)
   Genes: ACZ81_RS01825 or ACZ81_RS02395 or ACZ81_RS11015

497. 5 L glutamyl peptide amino acid 5 glutamyltransferase, EC 2.3.2.2
   H+ + Amino acid + (5-L-Glutamyl)-peptide <-> Peptide + 5-L-Glutamyl amino acid  (cytosol_0)
   Genes: ACZ81_RS02395 or ACZ81_RS01825 or ACZ81_RS11015

498. 12-methyl-3-hydroxy-tetra-decanoyl-ACP hydro-lyase, EC 4.2.1.0
   12-methyl-3-hydroxy-tetra-decanoyl-ACP <-> H2O + 12-methyl-trans-tetra-dec-2-enoyl-ACP  (cytosol_0)
   Genes: ACZ81_RS10285 or ACZ81_RS04880

499. GDPmannose:chitobiosyldiphosphodolichol alpha-D-mannosyltransferase, EC 2.4.1.-
   GDP-mannose + Chitobiosyldiphosphodolichol <-> GDP + alpha-D-Mannosylchitobiosyldiphosphodolichol  (cytosol_0)
   Genes: ACZ81_RS19380

500. ATP:nucleoside-phosphate phosphotransferase, EC 2.7.4.4
   ATP + Nucleoside phosphate -> ADP + NDP  (cytosol_0)
   Genes: ACZ81_RS00535

501. P1 P5 bis5 adenosylpentaphosphate nucleotidohydrolase ATP forming, EC 3.6.1.61
   H2O + Bis(5'-adenosyl) pentaphosphate <-> ATP + ADP  (cytosol_0)
   Genes: ACZ81_RS03480

502. 8-methyl-3-hydroxy-decanoyl-ACP hydro-lyase, EC 4.2.1.0
   8-methyl-3-hydroxy-decanoyl-ACP <-> H2O + 8-methyl-trans-dec-2-enoyl-ACP  (cytosol_0)
   Genes: ACZ81_RS04880 or ACZ81_RS10285

503. Methyltransferase, EC 2.1.1.-
   S-Adenosyl-L-methionine + Tetrahydropteroyltri-L-glutamate -> S-Adenosyl-homocysteine + H+ + 5-Methyltetrahydropteroyltri-L-glutamate  (cytosol_0)
   Genes: ACZ81_RS11435 or ACZ81_RS08365 or ACZ81_RS13490

504. diacylglycerol kinase (n-C14:1), EC 2.7.1.107
   ATP + 1,2-Diacyl-sn-glycerol ditetradec-7-enoyl -> ADP + 1,2-ditetradec-7-enoyl-sn-glycerol 3-phosphate  (cytosol_0)
   Genes: ACZ81_RS10335 or ACZ81_RS03960

505. NADH dehydrogenase (methylmenaquinone7 & no proton), EC 1.6.99.3
   NADH + H+ + methylmenaquinone 7 <-> NAD + methymenaquinol 7  (cytosol_0)
   Genes: ACZ81_RS08845 or ACZ81_RS18785

506. fatty-acid--CoA ligase (octadecynoate), EC 6.2.1.3
   ATP + CoA + octadecynoate -> PPi + AMP + Octadecynoyl-CoA  (cytosol_0)
   Genes: ACZ81_RS12595 or ACZ81_RS03410 or ACZ81_RS11530

507. 2-Propyn-1-al:NAD+ oxidoreductase, EC 1.2.1.3
   H2O + NAD + 2-Propyn-1-al <-> NADH + 2 H+ + Propynoate  (cytosol_0)
   Genes: ACZ81_RS02375

508. ATP:[L-glutamate:ammonia ligase (ADP-forming)] adenylyltransferase, EC 2.7.7.42
   ATP + [L-Glutamate:ammonia ligase (ADP-forming)] -> PPi + H+ + Adenylyl-[L-glutamate:ammonia ligase (ADP-forming)]  (cytosol_0)
   Genes: ACZ81_RS13915

509. 5-methyl-3-hydroxy-hexanoyl-ACP hydro-lyase, EC 4.2.1.0
   5-methyl-3-hydroxy-hexanoyl-ACP <-> H2O + 5-methyl-trans-hex-2-enoyl-ACP  (cytosol_0)
   Genes: ACZ81_RS04880 or ACZ81_RS10285

510. Branched chain acyl CoA dehydrogenase, EC 1.3.99.12
   FADH2 + Tiglyl-CoA -> FAD + H+ + 2-Methylbutyryl-CoA  (cytosol_0)
   Genes: ACZ81_RS09955

511. alpha amino acid NAD plus oxidoreductase deaminating, EC 1.4.1.1, 1.4.1.10, 1.4.1.12
   H2O + NAD + alpha-Amino acid <-> NADH + NH3 + 2-Oxo acid  (cytosol_0)
   Genes: ACZ81_RS05505 or ACZ81_RS10250 or ACZ81_RS10630 or ACZ81_RS09420

512. alpha amino acid NADP plus oxidoreductase deaminating, EC 1.4.1.1, 1.4.1.10, 1.4.1.12
   H2O + NADP + alpha-Amino acid <-> NADPH + NH3 + 2-Oxo acid  (cytosol_0)
   Genes: ACZ81_RS10630 or ACZ81_RS10250 or ACZ81_RS09420 or ACZ81_RS05505

513. choline dehydrogenase (FAD-dependent), EC 1.1.99.1
   FAD + H+ + Choline <-> Betaine aldehyde + FADH2  (cytosol_0)
   Genes: ACZ81_RS12500 or ACZ81_RS14060

514. Choline:(PQQ) 1-oxidoreductase, EC 1.1.99.1
   Pyrroloquinoline-quinone + Choline <-> Betaine aldehyde + PQQH2  (cytosol_0)
   Genes: ACZ81_RS12500 or ACZ81_RS14060

515. Choline 1-oxidoreductase, EC 1.1.99.1
   H2O + Pyrroloquinoline-quinone + Betaine aldehyde <-> H+ + BET + PQQH2  (cytosol_0)
   Genes: ACZ81_RS14060 or ACZ81_RS12500

516. CHLREDRAFT, EC 1.1.99.1
   H2O + FAD + Betaine aldehyde <-> BET + FADH2  (cytosol_0)
   Genes: ACZ81_RS14060 or ACZ81_RS12500

517. rxn03431, EC 1.1.2.8
   PQQH2 + 2-Propyn-1-al <-> Pyrroloquinoline-quinone + NA 1986  (cytosol_0)
   Genes: ACZ81_RS05725 or ACZ81_RS15895

518. Peptidylproline cis-trans-isomerase, EC 5.2.1.8
   Peptidylproline (omega=180) <-> Peptidylproline (omega=0)  (cytosol_0)
   Genes: ACZ81_RS13245 or ACZ81_RS12175 or ACZ81_RS16720 or ACZ81_RS19435 or ACZ81_RS18980 or ACZ81_RS03060 or ACZ81_RS03500 or ACZ81_RS13315 or ACZ81_RS13340 or ACZ81_RS13165 or ACZ81_RS07275

519. fatty-acid--CoA ligase (Iso-C17:1), EC 6.2.1.3
   ATP + CoA + Fatty acid (Iso-C17:1) -> PPi + AMP + H+ + Iso-C17:1 CoA  (cytosol_0)
   Genes: ACZ81_RS11530 or ACZ81_RS12595 or ACZ81_RS03410

520. D-O-Phosphoserine phosphohydrolase, EC 3.1.3.3
   H2O + D-O-Phosphoserine -> Phosphate + D-Serine  (cytosol_0)
   Genes: ACZ81_RS13080

521. quinone reductase, EC 1.6.5.2
   NADPH + H+ + Menaquinone6 <-> NADP + Menaquinol6  (cytosol_0)
   Genes: ACZ81_RS05775 or ACZ81_RS10795 or ACZ81_RS07735 or ACZ81_RS08980

522. 7-methyl-3-hydroxy-octanoyl-ACP hydro-lyase, EC 4.2.1.0
   7-methyl-3-hydroxy-octanoyl-ACP <-> H2O + 7-methyl-trans-oct-2-enoyl-ACP  (cytosol_0)
   Genes: ACZ81_RS04880 or ACZ81_RS10285

523. phosphate monoester phosphohydrolase, EC 3.1.3.1, 3.1.3.2
   H2O + Phosphate monoester -> Phosphate + Alcohol + H+  (cytosol_0)
   Genes: ACZ81_RS13675 or ACZ81_RS17380

524. 2C methyl D erythritol 2 4 cyclodiphosphate dehydratase
   NADH + H+ + 2-C-methyl-D-erythritol2-4-cyclodiphosphate -> H2O + NAD + 1-Hydroxy-2-methyl-2-butenyl 4-diphosphate  (cytosol_0)
   Genes: ACZ81_RS13475

525. rxn03185, EC 2.4.99.8
   CMP-N-acetylneuraminate + GD1a <-> CMP + H+ + GT1b  (cytosol_0)
   Genes: ACZ81_RS12995

526. rxn02687, EC 1.1.1.379, 1.2.1.-
   NAD + (R)-Mandelate <-> NADH + H+ + Benzoylformate  (cytosol_0)
   Genes: ACZ81_RS06525 or ACZ81_RS12305

527. fatty-acid--CoA ligase (Iso-C16:0), EC 6.2.1.3
   ATP + CoA + fa6 -> PPi + AMP + Iso-C16:0 CoA  (cytosol_0)
   Genes: ACZ81_RS12595 or ACZ81_RS03410 or ACZ81_RS11530

528. fatty-acid--CoA ligase (Iso-C16:1), EC 6.2.1.3
   ATP + CoA + Fatty acid (Iso-C16:1) -> PPi + AMP + H+ + Iso-C16:1 CoA  (cytosol_0)
   Genes: ACZ81_RS03410 or ACZ81_RS12595 or ACZ81_RS11530

529. 4-methyl-pentanoyl-ACP:malonyl-[acyl-carrier-protein] C-acyltransferase (decarboxylating), EC 2.3.1.0
   Malonyl-acyl-carrierprotein- + 4-methyl-pentanoyl-ACP -> CO2 + ACP + 6-methyl-3-oxo-heptanoyl-ACP  (cytosol_0)
   Genes: ACZ81_RS08555 or ACZ81_RS05115 or ACZ81_RS08575

530. ATP L selenomethione S adenosyltransferase, EC 2.5.1.6
   H2O + ATP + Selenomethionine -> Phosphate + PPi + H+ + Se-Adenosylselenomethionine  (cytosol_0)
   Genes: ACZ81_RS03930

531. NAD kinase (dTTP), EC 2.7.1.23
   NAD + TTP -> NADP + H+ + dTDP  (cytosol_0)
   Genes: ACZ81_RS06990

532. methionyl aminopeptidase
   H2O + gly-pro-L -> Glycine + L-Proline  (cytosol_0)
   Genes: ACZ81_RS08315 or ACZ81_RS17795 or ACZ81_RS11945 or ACZ81_RS10220 or ACZ81_RS04825 or ACZ81_RS15625 or ACZ81_RS15925

533. FACOAL150(anteiso), EC 6.2.1.3
   ATP + CoA + fa4 -> PPi + AMP + fa4coa  (cytosol_0)
   Genes: ACZ81_RS11530 or ACZ81_RS12340 or ACZ81_RS03600 or ACZ81_RS12595 or ACZ81_RS03410 or ACZ81_RS16200

534. lactate oxidation, EC 1.1.2.3
   L-Lactate + Ubiquinone-8 -> Pyruvate + Ubiquinol-8  (cytosol_0)
   Genes: ACZ81_RS16055

535. 6-methyl-heptanoyl-ACP:malonyl-[acyl-carrier-protein] C-acyltransferase (decarboxylating), EC 2.3.1.0
   Malonyl-acyl-carrierprotein- + 6-methyl-heptanoyl-ACP -> CO2 + ACP + 8-methyl-3-oxo-nonanoyl-ACP  (cytosol_0)
   Genes: ACZ81_RS05115 or ACZ81_RS08555 or ACZ81_RS08575

536. Hydrogen selenide:NADP+ oxidoreductase, EC 1.8.1.2
   3 H2O + 4 NADP + Selenide <-> 4 NADPH + 2 H+ + Selenite  (cytosol_0)
   Genes: ACZ81_RS16285 or ACZ81_RS16290

537. tRNA-uridine uracilmutase, EC 5.4.99.12
   tRNA uridine <-> tRNA pseudouridine  (cytosol_0)
   Genes: ACZ81_RS12295

538. Biuret amidohydrolase, EC 3.5.1.84
   H2O + H+ + Biuret -> CO2 + NH3 + Urea  (cytosol_0)
   Genes: ACZ81_RS00100

539. Nucleoside triphosphate tripolyhydrolase, EC 3.1.5.1
   H2O + GTP -> Guanosine + Triphosphate  (cytosol_0)
   Genes: ACZ81_RS11250

540. Triphosphate phosphohydrolase, EC 3.6.1.1, 3.6.1.25
   H2O + Triphosphate -> Phosphate + PPi + 2 H+  (cytosol_0)
   Genes: ACZ81_RS04010 or ACZ81_RS00895

541. adenylate kinase (Inorganic triphosphate)
   AMP + Triphosphate <-> ADP + PPi  (cytosol_0)
   Genes: ACZ81_RS12780

542. polyphosphate kinase, EC 2.7.4.1
   ATP + PPi + H+ <-> ADP + Triphosphate  (cytosol_0)
   Genes: ACZ81_RS15465 or ACZ81_RS04015

543. rxn42230_c0, EC 2.5.1.17
   2 ATP + Reduced-Flavoproteins + 2 Cbi(II) <-> 3 H+ + 2 Triphosphate + 2 Adenosyl cobinamide + Oxidized-Flavoproteins  (cytosol_0)
   Genes: ACZ81_RS08145

544. 4-Carboxy-2-oxo-3-hexenedioate delta2,delta4-2-oxo,delta3-isomerase, EC 5.3.3.10
   4-Carboxy-2-oxo-3-hexenedioate <-> 4-Carboxy-2-hydroxyhexa-2,4-dienedioate  (cytosol_0)
   Genes: ACZ81_RS10285

545. (3R)-3-Hydroxyacyl-CoA hydro-lyase, EC 4.2.1.17
   (R)-3-Hydroxyacyl-CoA <-> H2O + cis-2,3-Dehydroacyl-CoA  (cytosol_0)
   Genes: ACZ81_RS14040 or ACZ81_RS06160 or ACZ81_RS08710

546. Undecaprenyl-diphospho-N-acetylmuramoyl-(N-acetylglucosamine)-, EC 6.3.1.2
   ATP + NH3 + Undecaprenyl-diphospho-N-acetylmuramoyl-(N-acetylglucosamine)-L-alanyl-D-glutamyl-L-lysyl-D-alanyl-D-alanine -> ADP + Phosphate + H+ + Undecaprenyl-diphospho-N-acetylmuramoyl-(N-acetylglucosamine)-L-alanyl-D-glutaminyl-L-lysyl-D-alanyl-D-alanine  (cytosol_0)
   Genes: ACZ81_RS15550

547. primary_alcohol:NADP+ oxidoreductase, EC 1.1.1.2, 1.1.1.71
   NADP + 1-Alcohol <-> NADPH + H+ + RCHO  (cytosol_0)
   Genes: ACZ81_RS07295

548. 11-methyl-3-hydroxy-dodecanoyl-ACP hydro-lyase, EC 4.2.1.0
   11-methyl-3-hydroxy-dodecanoyl-ACP <-> H2O + 11-methyl-trans-dodec-2-enoyl-ACP  (cytosol_0)
   Genes: ACZ81_RS10285 or ACZ81_RS04880

549. rxn03282, EC 1.1.1.1
   NAD + 5beta-Cholestane-3alpha,7alpha,26-triol <-> NADH + H+ + 3alpha,7alpha-Dihydroxy-5beta-cholestan-26-al  (cytosol_0)
   Genes: ACZ81_RS11285 or ACZ81_RS08955 or ACZ81_RS01595 or ACZ81_RS07000 or ACZ81_RS15785 or ACZ81_RS02770 or ACZ81_RS07295

550. 3alpha,7alpha-Dihydroxy-5beta-cholestan-26-al:NAD+ oxidoreductase, EC 1.2.1.3
   H2O + NAD + 3alpha,7alpha-Dihydroxy-5beta-cholestan-26-al <-> NADH + 2 H+ + 3alpha,7alpha-Dihydroxy-5beta-cholestanate  (cytosol_0)
   Genes: ACZ81_RS02375

551. acyl-CoA dehydrogenase (octanoyl-CoA)
   NADH + H+ + (2E)-Octenoyl-CoA -> NAD + Octanoyl-CoA  (cytosol_0)
   Genes: ACZ81_RS10835

552. fatty-acid-CoA thioesterase (octanoate)
   H2O + Octanoyl-CoA -> CoA + H+ + octanoate  (cytosol_0)
   Genes: ACZ81_RS10170

553. 6-methyl-3-hydroxy-octanoyl-ACP hydro-lyase, EC 4.2.1.0
   6-methyl-3-hydroxy-octanoyl-ACP <-> H2O + 6-methyl-trans-oct-2-enoyl-ACP  (cytosol_0)
   Genes: ACZ81_RS10285 or ACZ81_RS04880

554. RNA transcription
   -> RNA transcription  (cytosol_0)
   Genes: ACZ81_RS17275 or ACZ81_RS03260 or ACZ81_RS18020 or ACZ81_RS08760 or ACZ81_RS06265 or ACZ81_RS12350 or ACZ81_RS18015 or ACZ81_RS13105 or ACZ81_RS19935

555. rxn11732, EC 1.1.1.95
   NAD + 2-Hydroxyglutarate <-> NADH + 2-Oxoglutarate + H+  (cytosol_0)
   Genes: ACZ81_RS14595

556. (S)-alpha-hydroxyglutarate dehydrogenase, EC 1.1.1.399, 1.1.1.95
   NAD + (S)-2-Hydroxyglutarate <-> NADH + 2-Oxoglutarate + H+  (cytosol_0)
   Genes: ACZ81_RS14595

557. 3-Phospho-D-erythronate hydro-lyase, EC 4.2.1.11
   3-Phospho-D-erythronate <-> H2O + Phosphoenol-4-deoxy-3-tetrulosonate  (cytosol_0)
   Genes: ACZ81_RS04575

558. dihydroxy-acid dehydratase (2,3-dihydroxy-3-methylpentanoate), EC 4.2.1.9
   2,3-Dihydroxy-3-methylvalerate <-> H2O + (R)-2-Oxo-3-methylpentanoate  (cytosol_0)
   Genes: ACZ81_RS19600

559. isoleucine dehydrogenase, EC 1.4.1.9
   H2O + NAD + L-Isoleucine <-> NADH + NH3 + H+ + (R)-2-Oxo-3-methylpentanoate  (cytosol_0)
   Genes: ACZ81_RS05505

560. rxn02260, EC 3.1.2.4, 6.2.1.-
   ATP + CoA + H+ + Hydracrylic acid -> ADP + Phosphate + 3-Hydroxypropanoyl-CoA  (cytosol_0)
   Genes: ACZ81_RS09960

561. 8-methyl-decanoyl-ACP:malonyl-[acyl-carrier-protein] C-acyltransferase (decarboxylating), EC 2.3.1.0
   Malonyl-acyl-carrierprotein- + 8-methyl-decanoyl-ACP -> CO2 + ACP + 10-methyl-3-oxo-dodecanoyl-ACP  (cytosol_0)
   Genes: ACZ81_RS08575 or ACZ81_RS05115 or ACZ81_RS08555

562. purine nucleoside phosphate ribosyltransferase, EC 2.4.2.1
   Phosphate + Nebularine <-> Purine + Ribose 1-phosphate  (cytosol_0)
   Genes: ACZ81_RS05325

563. GDP-mannose mannosyl hydrolase
   H2O + GDP-mannose <-> GDP + D-Mannose  (cytosol_0)
   Genes: ACZ81_RS17080

564. rxn07059, EC 3.5.3.12, 3.5.3.13, 3.5.3.5
   H2O + H+ + Amidines <-> NH3 + Amide  (cytosol_0)
   Genes: ACZ81_RS18155

565. Ferrocytochrome-c:oxygen oxidoreductase, EC 1.7.2.1, 1.9.3.1
   O2 + 4 H+ + 4 Cytochrome c2+ -> 2 H2O + 4 Cytochrome c3+  (cytosol_0)
   Genes: ACZ81_RS19570 or ACZ81_RS19555 or ACZ81_RS19565 or ACZ81_RS10375

566. Ferrocytochrome-c:hydrogen-peroxide oxidoreductase, EC 1.11.1.5
   H2O2 + 2 H+ + 2 Cytochrome c2+ <-> 2 H2O + 2 Cytochrome c3+  (cytosol_0)
   Genes: ACZ81_RS04440

567. 14-methyl-3-hydroxy-hexa-decanoyl-ACP hydro-lyase, EC 4.2.1.0
   14-methyl-3-hydroxy-hexa-decanoyl-ACP <-> H2O + 14-methyl-trans-hexa-dec-2-enoyl-ACP  (cytosol_0)
   Genes: ACZ81_RS10285 or ACZ81_RS04880

568. alpha-D-Hexose 1-phosphate 1,6-phosphomutase, EC 5.4.2.2
   alpha-D-Hexose 1-phosphate <-> alpha-D-Hexose 6-phosphate  (cytosol_0)
   Genes: ACZ81_RS09755 or ACZ81_RS07420 or ACZ81_RS17260

569. aldehyde dehydrogenase (aminoacetaldehyde, NAD)
   H2O + NAD + Aminoacetaldehyde -> NADH + Glycine + 2 H+  (cytosol_0)
   Genes: ACZ81_RS02375 or ACZ81_RS15990

570. fatty-acid--CoA ligase (anteiso-C17:0), EC 6.2.1.3
   ATP + CoA + fa12 -> PPi + AMP + Anteiso-C17:0 CoA  (cytosol_0)
   Genes: ACZ81_RS11530 or ACZ81_RS03410 or ACZ81_RS12595

571. aminopeptidase, EC 3.4.13.18
   H2O + Ala-Leu -> L-Alanine + L-Leucine  (cytosol_0)
   Genes: ACZ81_RS04825 or ACZ81_RS15925 or ACZ81_RS15625 or ACZ81_RS17795 or ACZ81_RS08315 or ACZ81_RS10220 or ACZ81_RS11945

572. 3-oxoacyl-[acyl-carrier-protein] synthase (n-C12:1), EC 2.3.1.41
   Malonyl-acyl-carrierprotein- + cis-dec-3-enoyl-[acyl-carrier protein] -> CO2 + ACP + 3-oxo-cis-dodec-5-enoyl-[acyl-carrier protein]  (cytosol_0)
   Genes: ACZ81_RS12335

573. 3-oxoacyl-[acyl-carrier-protein] reductase (n-C12:1), EC 1.1.1.100
   NADPH + H+ + 3-oxo-cis-dodec-5-enoyl-[acyl-carrier protein] <-> NADP + (R)-3-hydroxy-cis-dodec-5-enoyl-[acyl-carrier protein]  (cytosol_0)
   Genes: ACZ81_RS07930 or ACZ81_RS12200 or ACZ81_RS05950 or ACZ81_RS08565

574. 3-hydroxyacyl-[acyl-carrier-protein] dehydratase (n-C12:1), EC 4.2.1.61
   (R)-3-hydroxy-cis-dodec-5-enoyl-[acyl-carrier protein] <-> H2O + trans-3-cis-5-dodecenoyl-[acyl-carrier protein]  (cytosol_0)
   Genes: ACZ81_RS10285 or ACZ81_RS04880

575. enoyl-[acyl-carrier-protein] reductase (NADH) (n-C12:1), EC 1.3.1.9
   NADH + H+ + trans-3-cis-5-dodecenoyl-[acyl-carrier protein] <-> NAD + cis-dodec-5-enoyl-[acyl-carrier protein]  (cytosol_0)
   Genes: ACZ81_RS16715

576. 3-oxoacyl-[acyl-carrier-protein] synthase (n-C14:1), EC 2.3.1.41
   Malonyl-acyl-carrierprotein- + cis-dodec-5-enoyl-[acyl-carrier protein] -> CO2 + ACP + 3-oxo-cis-myristol-7-eoyl-[acyl-carrier protein]  (cytosol_0)
   Genes: ACZ81_RS12335

577. 3-oxoacyl-[acyl-carrier-protein] reductase (n-C14:1), EC 1.1.1.100
   NADPH + H+ + 3-oxo-cis-myristol-7-eoyl-[acyl-carrier protein] <-> NADP + (R)-3-hydroxy-cis-myristol-7-eoyl-[acyl-carrier protein]  (cytosol_0)
   Genes: ACZ81_RS08565 or ACZ81_RS12200 or ACZ81_RS05950 or ACZ81_RS07930

578. 3-hydroxyacyl-[acyl-carrier-protein] dehydratase (n-C14:1), EC 4.2.1.61
   (R)-3-hydroxy-cis-myristol-7-eoyl-[acyl-carrier protein] <-> H2O + trans-3-cis-7-myristoleoyl-[acyl-carrier protein]  (cytosol_0)
   Genes: ACZ81_RS10285 or ACZ81_RS04880

579. ATP:adenylylsulfate 3'-phosphotransferase, EC 2.7.1.25
   ATP + Adenylylselenate <-> ADP + H+ + 3'-Phosphoadenylylselenate  (cytosol_0)
   Genes: ACZ81_RS06090

580. 3',5'-Cyclic-nucleotide 5'-nucleotidohydrolase, EC 3.1.4.17
   H2O + 3',5'-Cyclic nucleotide <-> Nucleoside 5'-phosphate  (cytosol_0)
   Genes: ACZ81_RS02950

581. 9-methyl-decanoyl-ACP:malonyl-[acyl-carrier-protein] C-acyltransferase (decarboxylating), EC 2.3.1.0
   Malonyl-acyl-carrierprotein- + 9-methyl-decanoyl-ACP -> CO2 + ACP + 11-methyl-3-oxo-dodecanoyl-ACP  (cytosol_0)
   Genes: ACZ81_RS05115 or ACZ81_RS08555 or ACZ81_RS08575

582. acyl-CoA dehydrogenase (tetradecanoyl-CoA)
   NADH + H+ + (2E)-Tetradecenoyl-CoA -> NAD + Myristoyl-CoA  (cytosol_0)
   Genes: ACZ81_RS10835

583. 15-methyl-3-hydroxy-hexa-decanoyl-ACP hydro-lyase, EC 4.2.1.0
   15-methyl-3-hydroxy-hexa-decanoyl-ACP <-> H2O + 15-methyl-trans-hexa-dec-2-enoyl-ACP  (cytosol_0)
   Genes: ACZ81_RS10285 or ACZ81_RS04880

584. GTP GTP guanylyltransferase, EC 2.7.7.65
   2 GTP -> 2 PPi + 2 H+ + cdiGMP  (cytosol_0)
   Genes: ACZ81_RS14075 or ACZ81_RS11985 or ACZ81_RS01885 or ACZ81_RS07430 or ACZ81_RS08790 or ACZ81_RS13955 or ACZ81_RS21480 or ACZ81_RS00800 or ACZ81_RS16790 or ACZ81_RS14870 or ACZ81_RS08335 or ACZ81_RS20900 or ACZ81_RS07065 or ACZ81_RS19585 or ACZ81_RS07845 or ACZ81_RS08950 or ACZ81_RS04760 or ACZ81_RS07770 or ACZ81_RS15310 or ACZ81_RS10740 or ACZ81_RS08615

585. cyclic bis(3->5')diguanylate 3-guanylylhydrolase, EC 3.1.4.52
   H2O + cdiGMP <-> H+ + 5'-Phosphoguanylyl(3'->5')guanosine  (cytosol_0)
   Genes: ACZ81_RS17755 or ACZ81_RS08410 or ACZ81_RS17840 or ACZ81_RS17750

586. FACOAL170(anteiso), EC 6.2.1.3
   ATP + CoA + fa12 -> PPi + AMP + fa12coa  (cytosol_0)
   Genes: ACZ81_RS11530 or ACZ81_RS12340 or ACZ81_RS12595 or ACZ81_RS03600 or ACZ81_RS16200 or ACZ81_RS03410

587. NAD kinase (GTP), EC 2.7.1.23
   NAD + GTP -> NADP + GDP + H+  (cytosol_0)
   Genes: ACZ81_RS06990

588. Protein biosynthesis
   -> Protein biosynthesis  (cytosol_0)
   Genes: ACZ81_RS18455 or ACZ81_RS02680 or ACZ81_RS01695 or ACZ81_RS06785 or ACZ81_RS06270 or ACZ81_RS17285 or ACZ81_RS12125 or ACZ81_RS02675 or ACZ81_RS18010 or ACZ81_RS01680 or ACZ81_RS03655 or ACZ81_RS05390 or ACZ81_RS00030 or ACZ81_RS15405 or ACZ81_RS17290 or ACZ81_RS17305 or ACZ81_RS18450 or ACZ81_RS01700 or ACZ81_RS01670 or ACZ81_RS08785 or ACZ81_RS18030 or ACZ81_RS17340 or ACZ81_RS08100 or ACZ81_RS01705 or ACZ81_RS00095 or ACZ81_RS17295 or ACZ81_RS15615 or ACZ81_RS13470 or ACZ81_RS17350 or ACZ81_RS08105 or ACZ81_RS17315 or ACZ81_RS01690 or ACZ81_RS05705 or ACZ81_RS17270 or ACZ81_RS01675 or ACZ81_RS01660 or ACZ81_RS07955 or ACZ81_RS01920 or ACZ81_RS17330 or ACZ81_RS03660 or ACZ81_RS04910 or ACZ81_RS08545 or ACZ81_RS18445 or ACZ81_RS17335 or ACZ81_RS04830 or ACZ81_RS07945 or ACZ81_RS17345 or ACZ81_RS00270 or ACZ81_RS19940 or ACZ81_RS17280 or ACZ81_RS10600 or ACZ81_RS18005 or ACZ81_RS05810 or ACZ81_RS17310 or ACZ81_RS12170 or ACZ81_RS06625 or ACZ81_RS13255 or ACZ81_RS01655 or ACZ81_RS18035 or ACZ81_RS00035 or ACZ81_RS17320 or ACZ81_RS01685 or ACZ81_RS03275 or ACZ81_RS01665 or ACZ81_RS06385 or ACZ81_RS17685 or ACZ81_RS00265 or ACZ81_RS07960 or ACZ81_RS09340 or ACZ81_RS17325 or ACZ81_RS13270 or ACZ81_RS06255

589. 5'-ribonucleotide phosphohydrolase, EC 3.1.3.31, 3.1.3.5
   H2O + 5'-Ribonucleotide -> Phosphate + H+ + Ribonucleoside  (cytosol_0)
   Genes: ACZ81_RS19360

590. Formyl-L-methionyl peptide amidohydrolase, EC 3.5.1.88, EC-3.5.1.88
   H2O + Formyl-L-methionyl peptide <-> Formate + H+ + Methionyl peptide  (cytosol_0)
   Genes: ACZ81_RS00100

591. Formate:dihydrofolate ligase (ADP-forming), EC 6.3.4.17
   ATP + Formate + Dihydrofolate -> ADP + Phosphate + 10-Formyldihydrofolate  (cytosol_0)
   Genes: ACZ81_RS06030

592. N-benzylformamide amidohydrolase, EC 3.5.1.91
   H2O + N-Benzylformamide <-> Formate + Benzylamine  (cytosol_0)
   Genes: ACZ81_RS16495

593. 4-amino-2-methyl-5-phosphomethylpyrimidine synthetase
   H2O + NAD + AIR <-> NADH + 2 Formate + 4 H+ + 4-Amino-5-phosphomethyl-2-methylpyrimidine  (cytosol_0)
   Genes: ACZ81_RS00500

594. polyphosphate kinase, EC 2.7.4.1
   ATP + Phosphate <-> ADP + PPi  (cytosol_0)
   Genes: ACZ81_RS04015

595. dTDP-6-deoxy-L-mannose:NADP+ 4-oxidoreductase, EC 1.1.1.133
   NADP + GDP-L-rhamnose <-> NADPH + H+ + GDP-4-oxo-L-rhamnose  (cytosol_0)
   Genes: ACZ81_RS17045

596. N(alpha)-Benzyloxycarbonyl-L-leucine urethanehydrolase, EC 3.5.1.64
   H2O + H+ + N(alpha)-Benzyloxycarbonyl-L-leucine -> CO2 + L-Leucine + Phenylcarbinol  (cytosol_0)
   Genes: ACZ81_RS12690

597. 6-(2-Amino-2-carboxyethyl)-7,8-dioxo-7,8-dihydroquinoline-2,4-, EC 1.3.3.11
   3 O2 + 6-(2-Amino-2-carboxyethyl)-7,8-dioxo-7,8-dihydroquinoline-2,4- dicarboxylate -> 2 H2O + 2 H2O2 + H+ + Pyrroloquinoline-quinone  (cytosol_0)
   Genes: ACZ81_RS15935

598. ATP:anthranilate N-adenylyltransferase, EC 2.7.7.55
   ATP + Anthranilate -> PPi + H+ + N-Adenylylanthranilate  (cytosol_0)
   Genes: ACZ81_RS04820

599. 12-methyl-tridecanoyl-ACP:malonyl-[acyl-carrier-protein] C-acyltransferase (decarboxylating), EC 2.3.1.0
   Malonyl-acyl-carrierprotein- + 12-methyl-tridecanoyl-ACP -> CO2 + ACP + 14-methyl-3-oxo-pentadecanoyl-ACP  (cytosol_0)
   Genes: ACZ81_RS05115 or ACZ81_RS08555 or ACZ81_RS08575